D-Glutamine and D-glutamate metabolism in Pseudomonas putida KT2440
Subsystem of Pseudomonas_SEED_model (Devlin-Moyer/macaw), a genome-scale metabolic model of Pseudomonas putida KT2440. It holds 4 reactions and 5 genes.
The model file names no subsystems; reactions are grouped by the subsystem or pathway that their identifiers have in BiGG, VMH, KEGG or MetaCyc, so a group may be only a fragment of its pathway.

1. glutamate racemase, EC 5.1.1.3
   L-Glutamate ⇌ D-Glutamate  (cytosol_0)
   Genes: PP_0736 or (PP_5228 or PP_3790)

2. D glutamate hydro lyase cyclizing 5 oxo D proline forming, EC 4.2.1.48
   D-Glutamate ⇌ H2O + 5-Oxo-D-proline  (cytosol_0)
   Genes: PP_1769

3. UDP-N-acetylmuramoyl-L-alanine:D-glutamate ligase(ADP-forming), EC 6.3.2.9
   ATP + D-Glutamate + UDP-N-acetylmuramoyl-L-alanine → ADP + Phosphate + H+ + UDP-N-acetylmuramoyl-L-alanyl-D-glutamate  (cytosol_0)
   Genes: PP_1335

4. UDP-N-acetylmuramate:L-alanine ligase (ADP-forming), EC 6.3.2.8
   UDP-MurNAc + L-Alanine + ATP → UDP-N-acetylmuramoyl-L-alanine + Phosphate + H+ + ADP  (cytosol_0)
   Genes: unknown gene